Pathway: Nitrogen metabolism - Pseudoalteromonas sp. R3
KEGG pathway psrr00910
Organism: Pseudoalteromonas sp. R3 (Prokaryotes > Bacteria > other Gammaproteobacteria > Pseudoalteromonas)
Derived from the reference map by orthology, which does not show that the pathway is active here.
Class: Metabolism > Energy metabolism

Reactions
- Ammonia => L-Glutamine. ATP + L-Glutamate + Ammonia <=> ADP + Orthophosphate + L-Glutamine (R00253, EC 6.3.1.2). Catalysed by glutamine synthetase: ELR70_05645.
- L-Glutamate <=> Ammonia. L-Glutamate + NAD+ + H2O <=> 2-Oxoglutarate + Ammonia + NADH + H+ (R00243, EC 1.4.1.2). Catalysed by glutamate dehydrogenase: ELR70_13675.
- L-Glutamate <=> Ammonia. L-Glutamate + NADP+ + H2O <=> 2-Oxoglutarate + Ammonia + NADPH + H+ (R00248, EC 1.4.1.13). Catalysed by glutamate synthase (NADPH) small chain: ELR70_11755.
- L-Glutamine => L-Glutamate. 2 L-Glutamate + NADP+ <=> L-Glutamine + 2-Oxoglutarate + NADPH + H+ (R00114, EC 1.4.1.13). Catalysed by glutamate synthase (NADPH) small chain: ELR70_11755.
- CO2 => HCO3-. HCO3- + H+ <=> CO2 + H2O (R10092, EC 4.2.1.1). Catalysed by carbonic anhydrase: ELR70_23140.
